output_pathwaytools_UTI89 (PaulineGHG/aucomana): glycolysis III (from glucose)
Organism: an organism or community that the file does not name
11 reactions and 23 genes.

reaction | equation | compartment | EC | gene rule | PMID
enolase | 2-phospho-D-glycerate <=> H2O + phosphoenolpyruvate | cytosol | - | UTI89_C3148 | -
pyruvate kinase II | H+ + phosphoenolpyruvate + ADP => pyruvate + ATP | cytosol | - | (UTI89_C2058) or (UTI89_C1868) | -
phosphoglycerate mutase 1 | 2-phospho-D-glycerate <=> 3-phospho-D-glycerate | cytosol | - | (UTI89_C0752) or (UTI89_C4157) | -
phosphoglycerate kinase | 3-phospho-D-glycerate + ATP <=> 3-phospho-D-glyceroyl phosphate + ADP | cytosol | - | UTI89_C3309 | -
glyceraldehyde-3-phosphate dehydrogenase A | D-glyceraldehyde 3-phosphate + phosphate + NAD+ <=> H+ + 3-phospho-D-glyceroyl phosphate + NADH | cytosol | - | (UTI89_C1975) or (UTI89_C1638) | -
phosphoglycerate mutase 1 | 2-phospho-D-glycerate <=> 3-phospho-D-glycerate | cytosol | - | (UTI89_C0752) or (UTI89_C5168) | -
glucokinase | D-glucopyranose + ATP => D-glucopyranose 6-phosphate + ADP + H+ | cytosol | - | (UTI89_C1247) or (UTI89_C3652) or (UTI89_C1393) or (UTI89_C1781) or (UTI89_C2720) or (UTI89_C1392) or (UTI89_C0670) | -
glucose-6-phosphate isomerase | D-glucopyranose 6-phosphate <=> β-D-fructofuranose 6-phosphate | cytosol | - | UTI89_C4593 | -
6-phosphofructokinase II | ATP + β-D-fructofuranose 6-phosphate => H+ + ADP + β-D-fructose 1,6-bisphosphate | cytosol | - | (UTI89_C1916) or (UTI89_C4499) | -
hypothetical protein | β-D-fructose 1,6-bisphosphate <=> glycerone phosphate + D-glyceraldehyde 3-phosphate | cytosol | - | (UTI89_C4203) or (UTI89_C2371) or (UTI89_C3308) | -
triosephosphate isomerase | D-glyceraldehyde 3-phosphate <=> glycerone phosphate | cytosol | - | UTI89_C4503 | -